UTP and CTP dephosphorylation II in Thalassiosira pseudonana
Subsystem of 16bestgem Thalassiosira pseudonana, a genome-scale metabolic model of Thalassiosira pseudonana. It holds 3 reactions and 5 genes.

1. CTP synthase (CTPSYN-RXN)
   ATP + UTP + L-glutamine + H2O → 2 H+ + ADP + phosphate + CTP + L-glutamate  (cytosol)
   Genes: (THAPSDRAFT_269080) or (THAPS_35527) or (THAPSDRAFT_20916) or (THAPSDRAFT_269080 and THAPS_35527)

2. apyrase (RXN-12200)
   2 H2O + CTP → 2 H+ + 2 phosphate + CMP  (cytosol)
   Genes: (THAPSDRAFT_261769) or (THAPSDRAFT_263386)

3. apyrase (RXN-12199)
   2 H2O + UTP → 2 H+ + 2 phosphate + UMP  (cytosol)
   Genes: (THAPSDRAFT_261769) or (THAPSDRAFT_263386)

Genes: THAPSDRAFT_269080, THAPS_35527, THAPSDRAFT_20916, THAPSDRAFT_261769, THAPSDRAFT_263386